One subsystem of Model Exported from COBRA Toolbox (emilpaulitz/PCM), a genome-scale metabolic model of an organism or community that the file does not name: 31 reactions and 15 genes.

reaction | equation | compartment | EC | gene rule | PMID
L-tyrosine:tRNA(Tyr) ligase (AMP-forming) | Adenosine 5-triphosphate + L-Tyrosine + tRNA(Tyr) + 0.3495 prot_Q9M876 → Adenosine 5-monophosphate + Diphosphate, Pyrophosphate + L-Tyrosyl-tRNA(Tyr) | chloroplast | 6.1.1.1 | At3g02660 | -
L-Cysteine:tRNA(Cys) ligase (AMP-forming) (reversible) | Adenosine 5-monophosphate + Diphosphate, Pyrophosphate + L-Cysteinyl-tRNA(Cys) + 0.125027 prot_F4IPY2 → Adenosine 5-triphosphate + Cysteine + tRNA(Cys) | chloroplast | 6.1.1.16 | At2g31170 | -
L-alanine:tRNA(Ala) ligase (AMP-forming) | Adenosine 5-triphosphate + L-Alanine + tRNA(Ala) + 24.9606 prot_Q9FFC7 → Adenosine 5-monophosphate + Diphosphate, Pyrophosphate + L-Alanyl-tRNA | chloroplast | 6.1.1.7 | At5g22800 | -
L-glutamine:tRNA(Gln) ligase (AMP-forming) (reversible) | Adenosine 5-monophosphate + Diphosphate, Pyrophosphate + Glutaminyl-tRNA + 0.447002 prot_standard → Adenosine 5-triphosphate + Glutamine + tRNA(Gln) | chloroplast | 6.1.1.18 | - | -
L-arginine:tRNA(Arg) ligase (AMP-forming) | Adenosine 5-triphosphate + L-Arginine + tRNA(Arg) + 1.12332 prot_O23247 → Adenosine 5-monophosphate + Diphosphate, Pyrophosphate + L-Arginyl-tRNA(Arg) | chloroplast | 6.1.1.19 | At4g26300 | -
L-histidine:tRNA(His) ligase (AMP-forming) (reversible) | Adenosine 5-monophosphate + Diphosphate, Pyrophosphate + L-Histidyl-tRNA(His) + 0.447002 prot_standard → Adenosine 5-triphosphate + L-Histidine + tRNA(His) | chloroplast | 6.1.1.21 | - | -
L-asparagine:tRNA(Asn) ligase (AMP-forming) | Adenosine 5-triphosphate + L-Asparagine + tRNA(Asn) + 4.21283 prot_O48593 → Adenosine 5-monophosphate + Diphosphate, Pyrophosphate + L-Asparaginyl-tRNA(Asn) | chloroplast | 6.1.1.22 | At4g17300 | -
L-Isoleucine:tRNA(Ile) ligase (AMP-forming) (reversible) | Adenosine 5-monophosphate + Diphosphate, Pyrophosphate + L-Isoleucyl-tRNA(Ile) + 0.328547 prot_Q8RXK8 → Adenosine 5-triphosphate + L-Isoleucine + tRNA(Ile) | chloroplast | 6.1.1.5 | At5g49030 | -
L-Cysteine:tRNA(Cys) ligase (AMP-forming) | Adenosine 5-triphosphate + Cysteine + tRNA(Cys) + 0.125027 prot_F4IPY2 → Adenosine 5-monophosphate + Diphosphate, Pyrophosphate + L-Cysteinyl-tRNA(Cys) | chloroplast | 6.1.1.16 | At2g31170 | -
L-leucine:tRNA(Leu) ligase (AMP-forming) (reversible) | Adenosine 5-monophosphate + Diphosphate, Pyrophosphate + L-Leucyl-tRNA + 0.447002 prot_standard → Adenosine 5-triphosphate + L-Leucine + tRNA(Leu) | chloroplast | 6.1.1.4 | - | -
L-glutamate:tRNA(Gln) ligase (AMP-forming) | Adenosine 5-triphosphate + Glutamate + tRNA(Gln) + 0.447002 prot_standard → Adenosine 5-monophosphate + Diphosphate, Pyrophosphate + L-Glutamyl-tRNA(Gln) | chloroplast | 6.1.1.24 | - | -
L-Methionine:tRNAMet ligase (AMP-forming) (reversible) | Adenosine 5-monophosphate + Diphosphate, Pyrophosphate + L-Methionyl-tRNA + 3.16493 prot_Q9M2T9 → Adenosine 5-triphosphate + L-Methionine + tRNA(Met) | chloroplast | 6.1.1.10 | At3g55400 | -
L-glutamine:tRNA(Gln) ligase (AMP-forming) | Adenosine 5-triphosphate + Glutamine + tRNA(Gln) + 0.447002 prot_standard → Adenosine 5-monophosphate + Diphosphate, Pyrophosphate + Glutaminyl-tRNA | chloroplast | 6.1.1.18 | - | -
L-phenylalanine:tRNA(Ala) ligase (AMP-forming) (reversible) | Adenosine 5-monophosphate + Diphosphate, Pyrophosphate + L-Phenylalanyl-tRNA(Phe) + 0.447002 prot_standard → Adenosine 5-triphosphate + tRNA(Phe) + Phenylalanine | chloroplast | 6.1.1.20 | - | -
glycine:tRNA(Gly) ligase (AMP-forming) | Adenosine 5-triphosphate + Glycine + tRNA(Gly) + 2.09247 prot_Q8L785 → Adenosine 5-monophosphate + Diphosphate, Pyrophosphate + Glycyl-tRNA(Gly) | chloroplast | 6.1.1.14 | At3g48110 | -
L-threonine:tRNA(Thr) ligase (AMP-forming) (reversible) | Adenosine 5-monophosphate + Diphosphate, Pyrophosphate + L-Threonyl-tRNA(Thr) + 0.447002 prot_standard → Adenosine 5-triphosphate + L-Threonine + tRNA(Thr) | chloroplast | 6.1.1.3 | - | -
L-histidine:tRNA(His) ligase (AMP-forming) | Adenosine 5-triphosphate + L-Histidine + tRNA(His) + 0.447002 prot_standard → Adenosine 5-monophosphate + Diphosphate, Pyrophosphate + L-Histidyl-tRNA(His) | chloroplast | 6.1.1.21 | - | -
L-Tryptophan -tRNA(Trp) ligase (AMP-forming) (reversible) | Adenosine 5-monophosphate + Diphosphate, Pyrophosphate + L-Tryptophanyl-tRNA(Trp) + 0.513605 prot_Q8RXE9 → Adenosine 5-triphosphate + L-Tryptophan + tRNA(Trp) | chloroplast | 6.1.1.2 | At2g25840 | -
L-Isoleucine:tRNA(Ile) ligase (AMP-forming) | Adenosine 5-triphosphate + L-Isoleucine + tRNA(Ile) + 1.89827 prot_Q8RXK8 → Adenosine 5-monophosphate + Diphosphate, Pyrophosphate + L-Isoleucyl-tRNA(Ile) | chloroplast | 6.1.1.5 | At5g49030 | -
L-Valine:tRNAVal ligase (AMP-forming) (reversible) | Adenosine 5-monophosphate + Diphosphate, Pyrophosphate + L-Valyl-tRNA(Val) + 0.602554 prot_F4KE63 → Adenosine 5-triphosphate + L-Valine + tRNA(Val) | chloroplast | 6.1.1.9 | At5g16715 | -
L-leucine:tRNA(Leu) ligase (AMP-forming) | Adenosine 5-triphosphate + L-Leucine + tRNA(Leu) + 0.447002 prot_standard → Adenosine 5-monophosphate + Diphosphate, Pyrophosphate + L-Leucyl-tRNA | chloroplast | 6.1.1.4 | - | -
L-lysine:tRNALys ligase (AMP-forming) | Adenosine 5-triphosphate + tRNA(Lys) + Lysine + 0.0849522 prot_Q9LJE2 → Adenosine 5-monophosphate + Diphosphate, Pyrophosphate + L-Lysyl-tRNA | chloroplast | 6.1.1.6 | At3g13490 | -
L-Methionine:tRNAMet ligase (AMP-forming) | Adenosine 5-triphosphate + L-Methionine + tRNA(Met) + 0.769711 prot_Q9M2T9 → Adenosine 5-monophosphate + Diphosphate, Pyrophosphate + L-Methionyl-tRNA | chloroplast | 6.1.1.10 | At3g55400 | -
L-phenylalanine:tRNA(Ala) ligase (AMP-forming) | Adenosine 5-triphosphate + tRNA(Phe) + Phenylalanine + 0.447002 prot_standard → Adenosine 5-monophosphate + Diphosphate, Pyrophosphate + L-Phenylalanyl-tRNA(Phe) | chloroplast | 6.1.1.20 | - | -
L-proline:tRNA(Pro) ligase (AMP-forming) | Adenosine 5-triphosphate + L-Proline + tRNA(Pro) + 0.0803532 prot_Q9FYR6 → Adenosine 5-monophosphate + Diphosphate, Pyrophosphate + L-Prolyl-tRNA(Pro) | chloroplast | 6.1.1.15 | At5g52520 | -
L-serine:tRNA(Ser) ligase (AMP-forming) | Adenosine 5-triphosphate + tRNA(Ser) + Serine + 2.30886 prot_Q8RWT8 → Adenosine 5-monophosphate + Diphosphate, Pyrophosphate + L-Seryl-tRNA(Ser) | chloroplast | 6.1.1.11 | At1g11870 | -
L-threonine:tRNA(Thr) ligase (AMP-forming) | Adenosine 5-triphosphate + L-Threonine + tRNA(Thr) + 0.447002 prot_standard → Adenosine 5-monophosphate + Diphosphate, Pyrophosphate + L-Threonyl-tRNA(Thr) | chloroplast | 6.1.1.3 | - | -
L-Tryptophan -tRNA(Trp) ligase (AMP-forming) | Adenosine 5-triphosphate + L-Tryptophan + tRNA(Trp) + 0.513605 prot_Q8RXE9 → Adenosine 5-monophosphate + Diphosphate, Pyrophosphate + L-Tryptophanyl-tRNA(Trp) | chloroplast | 6.1.1.2 | At2g25840 | -
L-Valine:tRNAVal ligase (AMP-forming) | Adenosine 5-triphosphate + L-Valine + tRNA(Val) + 2.21081 prot_F4KE63 → Adenosine 5-monophosphate + Diphosphate, Pyrophosphate + L-Valyl-tRNA(Val) | chloroplast | 6.1.1.9 | At5g16715 | -
Glu-tRNA(Gln):L-glutamine amido-ligase (ADP-forming) | H2O, water + Adenosine 5-triphosphate + Glutamine + L-Glutamyl-tRNA(Gln) + 1.34607 prot_Q9LI77 → Adenosine 5-diphosphate + Orthophosphate + Glutamate + H+, proton + Glutaminyl-tRNA | chloroplast | 6.3.5.7 | At3g25660 | -
L-aspartate:tRNA(Asp) ligase (AMP-forming) | Adenosine 5-triphosphate + Aspartate + tRNA(Asp) + 1.14995 prot_F4JJT9 → Adenosine 5-monophosphate + Diphosphate, Pyrophosphate + L-Aspartyl-tRNA(Asp) | chloroplast | 6.1.1.12, 6.1.1.23 | At4g33760 | -

Genes: At3g02660, At5g22800, At4g26300, At4g17300, At2g31170, At3g48110, At5g49030, At3g13490, At3g55400, At5g52520, At1g11870, At2g25840, At5g16715, At3g25660, At4g33760

Subsystem: Aminoacyl-tRNA biosynthesis